384a_03182016 (cdanielmachado/kefir_paper): Transport, extracellular
Organism: an organism or community that the file does not name
27 reactions and 15 genes.
The model file names no subsystems; reactions are grouped by the subsystem or pathway that their identifiers have in BiGG, VMH, KEGG or MetaCyc, so a group may be only a fragment of its pathway.

1. Acetoacetate transport via proton symport (ACACt2)
   Acetoacetate [extracellular space] + H+ [extracellular space] -> Acetoacetate [cytosol] + H+ [cytosol]
   MetaNetX MNXR95207

2. Acetaldehyde reversible transport (ACALDt)
   Acetaldehyde [extracellular space] <-> Acetaldehyde [cytosol]
   Genes: none (spontaneous)
   MetaNetX MNXR95212

3. N-acetylneuraminate proton symport (ACNAMt2)
   N-Acetylneuraminate [extracellular space] + H+ [extracellular space] -> N-Acetylneuraminate [cytosol] + H+ [cytosol]
   Rhea 28987, 28988; MetaNetX MNXR95291

4. Alanine-Sodium symporter (ALAt4)
   L-Alanine [extracellular space] + Sodium [extracellular space] -> L-Alanine [cytosol] + Sodium [cytosol]
   Genes: PROKKA_00899
   Rhea 29283, 29284; MetaNetX MNXR95692

5. L arganine reversible transport via proton symport (ARGt2r)
   L-Arginine [extracellular space] + H+ [extracellular space] -> L-Arginine [cytosol] + H+ [cytosol]
   Genes: PROKKA_01710
   MetaNetX MNXR95953

6. Benzoate transport (diffusion) (BZt)
   Benzoate [extracellular space] <-> Benzoate [cytosol]
   Genes: none (spontaneous)
   Rhea 32811, 32812; MetaNetX MNXR96370

7. Deoxyadenosine transport in via proton symport (DADNt2)
   Deoxyadenosine [extracellular space] + H+ [extracellular space] -> Deoxyadenosine [cytosol] + H+ [cytosol]
   Rhea 29979, 29980; MetaNetX MNXR97080

8. Deoxycytidine transport in via proton symport (DCYTt2)
   Deoxycytidine [extracellular space] + H+ [extracellular space] -> Deoxycytidine [cytosol] + H+ [cytosol]
   Rhea 29975, 29976; MetaNetX MNXR97209

9. Deoxyribose transport via ABC system (DRIBabc)
   ATP [cytosol] + Deoxyribose [extracellular space] + H2O [cytosol] -> ADP [cytosol] + Deoxyribose [cytosol] + H+ [cytosol] + Phosphate [cytosol]
   Genes: PROKKA_00215
   MetaNetX MNXR97782

10. Iron  II  transport (FE2t)
   Fe2+ [extracellular space] -> Fe2+ [cytosol]
   Genes: PROKKA_00522 or PROKKA_01828
   Rhea 28486, 28487; MetaNetX MNXR99505

11. Glyceraldehyde facilitated diffusion (GLYALDt)
   D-Glyceraldehyde [extracellular space] <-> D-Glyceraldehyde [cytosol]
   Genes: PROKKA_00605
   MetaNetX MNXR100311

12. Glycerol transport via channel (GLYCt)
   Glycerol [cytosol] <-> Glycerol [extracellular space]
   Genes: PROKKA_00254 or PROKKA_00605
   Rhea 29675, 29676; MetaNetX MNXR100343

13. Guanine reversible transport via proton symport (GUAt2r)
   Guanine [extracellular space] + H+ [extracellular space] -> Guanine [cytosol] + H+ [cytosol]
   Genes: PROKKA_00830
   MetaNetX MNXR100466

14. H2O transport via diffusion (H2Ot)
   H2O [extracellular space] <-> H2O [cytosol]
   Genes: none (spontaneous)
   Rhea 29667, 29668; MetaNetX MNXR98641

15. Hypoxanthine reversible transport via proton symport (HXANt2r)
   H+ [extracellular space] + Hypoxanthine [extracellular space] -> H+ [cytosol] + Hypoxanthine [cytosol]
   Genes: PROKKA_00830
   MetaNetX MNXR100748

16. Potassium reversible transport  via proton symport (Kt2r)
   H+ [extracellular space] + Potassium [extracellular space] -> H+ [cytosol] + Potassium [cytosol]
   Genes: PROKKA_01859 or PROKKA_01860
   Rhea 28490, 28491; MetaNetX MNXR100951

17. Lactose transport via proton symport (LCTSt)
   H+ [extracellular space] + Lactose [extracellular space] -> H+ [cytosol] + Lactose [cytosol]
   Rhea 28867, 28868; MetaNetX MNXR101025

18. Sodium proton antiporter  HNA is 11 (NAt3_1)
   H+ [extracellular space] + Sodium [cytosol] -> H+ [cytosol] + Sodium [extracellular space]
   Genes: PROKKA_01543
   Rhea 29419, 29420; MetaNetX MNXR101803

19. Nmntp (NMNTP)
   H+ [extracellular space] + NMN [extracellular space] -> H+ [cytosol] + NMN [cytosol]
   MetaNetX MNXR101973

20. Spermidine transport in via proton antiport (SPMDt3i)
   H+ [extracellular space] + Spermidine [cytosol] -> H+ [cytosol] + Spermidine [extracellular space]
   Rhea 28735, 28736; MetaNetX MNXR104497

21. Uracil transport via facilated diffusion (URAt)
   Uracil [extracellular space] <-> Uracil [cytosol]
   Genes: PROKKA_00249
   Rhea 27318, 27319; MetaNetX MNXR105147

22. D xylose reversible transport (XYLt)
   D-Xylose [extracellular space] <-> D-Xylose [cytosol]
   Genes: PROKKA_01354 and PROKKA_01355 and PROKKA_01356
   MetaNetX MNXR105270

Boundary reactions, extracellular space, both ways: L Arabinitol; Ethanolamine; Glycolaldehyde; Nicotinamide.

Boundary reactions, cytosol, both ways: Phenylacetaldehyde.